One subsystem of Path2Models BMID000000140569, a genome-scale metabolic model of Synechococcus sp. (strain CC9605): 6 reactions and 13 genes.
The model assigns no subsystems; reactions are grouped by the KEGG pathway of their KEGG reaction, so a group may be only a fragment of its pathway. Arrows are two-way because the pipeline did not curate directions.

reaction | equation | compartment | EC | gene rule | PMID
UDP-N-acetylmuramoyl-L-alanine:D-glutamate ligase(ADP-forming) | H(+) + ADP + phosphate + UDP-N-acetylmuramoyl-L-alanyl-D-glutamate(4-) <=> UDP-N-acetylmuramoyl-L-alaninate(3-) + ATP + D-glutamate | intracellular | 6.3.2.9 | Syncc9605_2153 or MetaCyc_GJ7R_2203_MONOMER | -
glutamate racemase | L-glutamate <=> D-glutamate | intracellular | 5.1.1.3 | Syncc9605_1136 or MetaCyc_GJ7R_1171_MONOMER | -
UDP-N-acetylmuramate:L-alanine ligase (ADP-forming) | H(+) + UDP-N-acetylmuramoyl-L-alaninate(3-) + ADP + phosphate <=> ATP + L-alanine zwitterion + UDP-N-acetyl-alpha-D-muramate | intracellular | 6.3.2.8 | Syncc9605_0029 or MetaCyc_GJ7R_29_MONOMER | -
L-Glutamine amidohydrolase | H2O + L-glutamine zwitterion <=> NH4(+) + L-glutamate | intracellular | 1.4.1.13, 1.4.7.1, 3.5.1.2, 3.5.1.38, 4.3.3.6, 6.3.5.4, 6.3.5.5 | Syncc9605_1205 or MetaCyc_GJ7R_334_MONOMER or MetaCyc_GJ7R_1188_MONOMER or MetaCyc_GJ7R_1862_MONOMER or MetaCyc_GJ7R_2694_MONOMER | -
L-glutamate:NAD+ oxidoreductase (deaminating) | H2O + NAD(+) + L-glutamate <=> H(+) + NADH(2-) + NH4(+) + 2-oxoglutarate | intracellular | 1.4.1.2, 1.4.1.3, 1.4.1.4 | Syncc9605_1295 or MetaCyc_GJ7R_229_MONOMER | -
L-Glutamate:NADP+ oxidoreductase (deaminating) | H2O + NADP(+) + L-glutamate <=> H(+) + NH4(+) + 2-oxoglutarate + NADPH | intracellular | 1.4.1.13, 1.4.1.2, 1.4.1.3, 1.4.1.4 | Syncc9605_1295 or MetaCyc_GJ7R_229_MONOMER | -

Subsystem: D-Glutamine and D-glutamate metabolism